Pantothenate and CoA biosynthesis in Blattabacterium sp. (Cryptocercus punctulatus) str. Cpu
Subsystem of Path2Models BMID000000141852, a genome-scale metabolic model of Blattabacterium sp. (Cryptocercus punctulatus) str. Cpu. It holds 7 reactions and 4 genes.
The model assigns no subsystems; reactions are grouped by the KEGG pathway of their KEGG reaction, so a group may be only a fragment of its pathway. Arrows are two-way because the pipeline did not curate directions.

reaction | equation | compartment | EC | gene rule | PMID
L-Valine:2-oxoglutarate aminotransferase | 3-methyl-2-oxobutanoate + L-glutamate <-> L-valine zwitterion + 2-oxoglutarate | intracellular | 2.6.1.42, 2.6.1.6 | BLBCPU_423 | -
ATP:dephospho-CoA 3'-phosphotransferase | H(+) + CoA + ADP <-> ATP + 3'-dephospho-CoA(2-) | intracellular | 2.7.1.24 | BLBCPU_187 | -
ATP:pantetheine-4'-phosphate adenylyltransferase | H(+) + ATP + D-pantetheine 4'-phosphate <-> diphosphate(3-) + 3'-dephospho-CoA(2-) | intracellular | 2.7.7.3 | BLBCPU_268 | -
Dephospho-CoA nucleotidohydrolase | H2O + 3'-dephospho-CoA(2-) <-> 2 H(+) + AMP + D-pantetheine 4'-phosphate | intracellular | 3.6.1.9 | BLBCPU_268 | -
ATP:pantothenate 4'-phosphotransferase | H(+) + D-pantetheine 4'-phosphate + ADP <-> pantetheine + ATP | intracellular | 2.7.1.33, 2.7.1.34 | BLBCPU_123 | -
ATP:pantothenate 4'-phosphotransferase | H(+) + N-[(R)-4-phosphonatopantothenoyl]-L-cysteinate + ADP <-> ATP + N-[(R)-pantothenoyl]-L-cysteinate | intracellular | 2.7.1.33 | BLBCPU_123 | -
ATP:pantothenate 4'-phosphotransferase | H(+) + (R)-4'-phosphopantothenate + ADP <-> ATP + (R)-pantothenate | intracellular | 2.7.1.33 | BLBCPU_123 | -

Genes: BLBCPU_423, BLBCPU_187, BLBCPU_123, BLBCPU_268